AGORA2 Streptococcus agalactiae CCUG 37742: NAD metabolism
Organism: Streptococcus agalactiae CCUG 37742
14 reactions and 17 genes.

1. NAD Kinase (NADK), EC 2.7.1.23
   ATP + NAD+ → ADP + H+ + NADP+  (cytosol)
   Genes: SAG0065_RS114175
   Rhea 18632; KEGG R00104; MetaNetX MNXR101882

2. NAD kinase (dTTP) (NADK2), EC 2.7.1.23
   dTTP + NAD+ → dTDP + H+ + NADP+  (cytosol)
   Genes: SAG0065_RS114175
   MetaNetX MNXR94325

3. nicotinamide-nucleotide adenylyltransferase (NMNAT), EC 2.7.7.1, 2.7.7.18
   ATP + H+ + NMN → NAD+ + Diphosphate  (cytosol)
   Genes: SAG0065_RS117065
   Rhea 21363; KEGG R00137; MetaNetX MNXR95841

4. NMN phosphatase (NMNPH), EC 3.1.3.2
   ADP + H+ + NMN → ATP + N-Ribosylnicotinamide  (cytosol)
   Genes: SAG0065_RS119745
   MetaNetX MNXR4644

5. Purine-Nucleoside Phosphorylase (PNP), EC 2.4.2.-, 2.4.2.1
   phosphate + N-Ribosylnicotinamide ⇌ H+ + Nicotinamide + alpha-D-Ribose 1-phosphate  (cytosol)
   Genes: (SAG0065_RS113135 or SAG0065_RS113125) or SAG0065_RS113125 or (WP_001866071.1 or WP_000173383.1 or deoD [WP_000022113.1])
   KEGG R02294; MetaNetX MNXR103048

6. nicotinamidase (NNAM), EC 3.5.1.19
   H2O + Nicotinamide → Nicotinate + Ammonium  (cytosol)
   Genes: SAG0065_RS117005
   MetaNetX MNXR83458

7. NAPRTase (NAPRT), EC 2.4.2.11
   H+ + Nicotinate + 5-Phospho-alpha-D-ribose 1-diphosphate → Nicotinate D-ribonucleotide + Diphosphate  (cytosol)
   Genes: QOR44_RS01680 [WP_000276183.1] or SAG0065_RS115490
   MetaNetX MNXR101910

8. Nicotinate-Nucleotide Adenylyltransferase (NNATr), EC 2.7.7.1, 2.7.7.18
   ATP + H+ + Nicotinate D-ribonucleotide → Deamino-NAD+ + Diphosphate  (cytosol)
   Genes: 1154814.3.995_4.peg
   Rhea 22863; KEGG R03005; MetaNetX MNXR101978

9. NAD synthase (nh3) (NADS1), EC 6.3.1.5, 6.3.5.1
   ATP + Deamino-NAD+ + Ammonium → AMP + H+ + NAD+ + Diphosphate  (cytosol)
   Genes: 1154814.3.1327.peg
   Rhea 21191; KEGG R00189; MetaNetX MNXR101897

10. NAD Synthase (Glutamine-Hydrolysing) (NADS2), EC 6.3.5.1
   ATP + Deamino-NAD+ + L-glutamine + H2O → AMP + L-glutamate + H+ + NAD+ + Diphosphate  (cytosol)
   Genes: WP_001042255.1
   Rhea 24387; KEGG R00257; MetaNetX MNXR97678

11. Nicotinate-nucleotide dimethylbenzimidazole phosphoribosyltransferase (NNDMBRT), EC 2.4.2.21
   5,6-Dimethylbenzimidazole + Nicotinate D-ribonucleotide → N1-(5-Phospho-alpha-D-ribosyl)-5,6-dimethylbenzimidazole + H+ + Nicotinate  (cytosol)
   MetaNetX MNXR3837

12. nucleotide phosphatase (NP1_r), EC 2.4.2.1
   H+ + Nicotinate + alpha-D-Ribose 1-phosphate ⇌ Nicotinate D-ribonucleoside + phosphate  (cytosol)
   Genes: (SAG0065_RS113125 or SAG0065_RS113135) or (WP_000173383.1 or WP_001866071.1 or deoD [WP_000022113.1])
   MetaNetX MNXR3856

13. Nicotinate D-Ribonucleotide Phosphohydrolase (NT5C), EC 3.1.3.-, 3.1.3.5
   H2O + Nicotinate D-ribonucleotide → Nicotinate D-ribonucleoside + phosphate  (cytosol)
   Genes: SAG0065_RS118535
   Rhea 30938; KEGG R03346; MetaNetX MNXR102027

14. NADH peroxidase (NPR)
   Hydrogen peroxide + H+ + NADH → 2 H2O + NAD+  (cytosol)
   Genes: (SAG0065_RS120865 or SAG0065_RS115395) or (SAG0065_RS120865 or SAG0065_RS115395)

Genes: SAG0065_RS114175, 1154814.3.1327.peg, WP_001042255.1, QOR44_RS01680, SAG0065_RS115490, SAG0065_RS117065, SAG0065_RS119745, SAG0065_RS117005, 1154814.3.995_4.peg, SAG0065_RS113125, SAG0065_RS113135, WP_000173383.1, WP_001866071.1, deoD, SAG0065_RS120865, SAG0065_RS115395, SAG0065_RS118535